AGORA 1.03 Succinivibrio dextrinosolvens H5: CoA synthesis
Organism: Succinivibrio dextrinosolvens H5
12 reactions and 8 genes.

1. acyl-carrier protein synthase (ACPS1), EC 2.7.8.7
   apoprotein + Coenzyme A => acyl carrier protein + proton + adenosine 3,5-bismonophosphate(4-)  (cytosol)
   Genes: unknown gene

2. ATP:Pantothenate 4-Phosphotransferase (r0578)
   ATP + pantetheine <=> ADP + proton + Pantetheine 4-phosphate  (cytosol)
   Genes: g.244674.CDS.2269

3. Phosphopantetheine Adenylyltransferase (Ec 2.7.7.3) (PTPAT)
   ATP + proton + Pantetheine 4-phosphate => Dephospho-CoA + Diphosphate  (cytosol)
   Genes: g.244674.CDS.454

4. Dephospho Coenzyme A Kinase (DPCOAK), EC 2.7.1.24
   ATP + Dephospho-CoA => ADP + Coenzyme A + proton  (cytosol)
   Genes: g.244674.CDS.886

5. 2 dehydropantoate formaldehyde lyase 3 methyl 2 oxobutanoate forming (2DHPL)
   2-Dehydropantoate <=> 3-methyl-2-oxobutanoate + formaldehyde  (cytosol)
   Genes: g.244674.CDS.202

6. 3-methyl-2-oxobutanoate hydroxymethyltransferase (MOHMT), EC 2.1.2.11
   3-methyl-2-oxobutanoate + Water + 5,10-Methylenetetrahydrofolate => 2-Dehydropantoate + 5,6,7,8-Tetrahydrofolate  (cytosol)
   Genes: g.244674.CDS.139 or g.244674.CDS.202

7. 2 dehydropantoate 2 reductase (DPRr)
   2-Dehydropantoate + proton + Nicotinamide adenine dinucleotide phosphate - reduced <=> Nicotinamide adenine dinucleotide phosphate + (R)-Pantoate  (cytosol)
   Genes: g.244674.CDS.1987

8. pantothenate synthase (PANTS), EC 6.3.2.1
   beta-alanine + ATP + (R)-Pantoate => AMP + proton + (R)-Pantothenate + Diphosphate  (cytosol)
   Genes: g.244674.CDS.234

9. Pantothenate Kinase (PNTK), EC 2.7.1.33
   ATP + (R)-Pantothenate => D-4-Phosphopantothenate + ADP + proton  (cytosol)
   Genes: g.244674.CDS.2269 or g.244674.CDS.2269

10. Phosphopantothenate-Cysteine Ligase (PPNCL3), EC 6.3.2, 6.3.2.5
   D-4-Phosphopantothenate + ATP + L-cysteine => N-((R)-4-Phosphopantothenoyl)-L-cysteine + AMP + proton + Diphosphate  (cytosol)
   Genes: g.244674.CDS.1740

11. Phosphopantothenoylcysteine Decarboxylase (PPCDC), EC 4.1.1.36
   N-((R)-4-Phosphopantothenoyl)-L-cysteine + proton => carbon dioxide + Pantetheine 4-phosphate  (cytosol)
   Genes: g.244674.CDS.1740 and g.244674.CDS.1740

12. (R)-4-Phosphopantothenate:L-Cysteine Ligase Ec:6.3.2.5 (r0671)
   D-4-Phosphopantothenate + CTP + L-cysteine => N-((R)-4-Phosphopantothenoyl)-L-cysteine + CMP + proton + Diphosphate  (cytosol)
   Genes: g.244674.CDS.1740

Genes: g.244674.CDS.202, g.244674.CDS.886, g.244674.CDS.1987, g.244674.CDS.139, g.244674.CDS.234, g.244674.CDS.2269, g.244674.CDS.1740, g.244674.CDS.454